A KEGG organism pathway
Organism: Burkholderia thailandensis MSMB121 (Prokaryotes > Bacteria > Betaproteobacteria > Burkholderia)
Derived from the reference map by orthology, which does not show that the pathway is active here.

Reactions:
- UDP-N-acetyl-alpha-D-glucosamine => UDP-N-acetyl-3-(1-carboxyvinyl)-D-glucosamine. Phosphoenolpyruvate + UDP-N-acetyl-alpha-D-glucosamine <=> UDP-N-acetyl-3-(1-carboxyvinyl)-D-glucosamine + Orthophosphate (R00660, EC 2.5.1.7). Catalysed by UDP-N-acetylglucosamine 1-carboxyvinyltransferase: murA (BTI_429), BTI_5804.
- UDP-N-acetyl-3-(1-carboxyvinyl)-D-glucosamine => UDP-N-acetylmuramate. UDP-N-acetylmuramate + NAD+ <=> UDP-N-acetyl-3-(1-carboxyvinyl)-D-glucosamine + NADH + H+ (R03191, EC 1.3.1.98). Catalysed by UDP-N-acetylmuramate dehydrogenase: murB (BTI_2953).
- UDP-N-acetylmuramate => UDP-N-acetylmuramoyl-L-alanine. ATP + UDP-N-acetylmuramate + L-Alanine <=> ADP + Orthophosphate + UDP-N-acetylmuramoyl-L-alanine (R03193, EC 6.3.2.8). Catalysed by UDP-N-acetylmuramate--alanine ligase: murC (BTI_582).
- UDP-N-acetylmuramoyl-L-alanine => UDP-N-acetylmuramoyl-L-alanyl-D-glutamate. ATP + UDP-N-acetylmuramoyl-L-alanine + D-Glutamate <=> ADP + Orthophosphate + UDP-N-acetylmuramoyl-L-alanyl-D-glutamate (R02783, EC 6.3.2.9). Catalysed by UDP-N-acetylmuramoylalanine--D-glutamate ligase: murD (BTI_579).
- UDP-N-acetylmuramoyl-L-alanyl-gamma-D-glutamyl-L-lysine + D-Alanyl-D-alanine => UDPMurNAc(oyl-L-Ala-D-gamma-Glu-L-Lys-D-Ala-D-Ala). ATP + UDP-N-acetylmuramoyl-L-alanyl-gamma-D-glutamyl-L-lysine + D-Alanyl-D-alanine <=> ADP + Orthophosphate + UDPMurNAc(oyl-L-Ala-D-gamma-Glu-L-Lys-D-Ala-D-Ala) (R04573, EC 6.3.2.10). Catalysed by UDP-N-acetylmuramoyl-tripeptide--D-alanyl-D-alanine ligase: murF (BTI_577).
- UDPMurNAc(oyl-L-Ala-D-gamma-Glu-L-Lys-D-Ala-D-Ala) + di-trans,poly-cis-Undecaprenyl phosphate => MurAc(oyl-L-Ala-D-gamma-Glu-L-Lys-D-Ala-D-Ala)-diphospho-undecaprenol. UDPMurNAc(oyl-L-Ala-D-gamma-Glu-L-Lys-D-Ala-D-Ala) + di-trans,poly-cis-Undecaprenyl phosphate <=> UMP + MurAc(oyl-L-Ala-D-gamma-Glu-L-Lys-D-Ala-D-Ala)-diphospho-undecaprenol (R05629, EC 2.7.8.13). Catalysed by phospho-N-acetylmuramoyl-pentapeptide-transferase: mraY (BTI_578).
- MurAc(oyl-L-Ala-D-gamma-Glu-L-Lys-D-Ala-D-Ala)-diphospho-undecaprenol => Undecaprenyl-diphospho-N-acetylmuramoyl-(N-acetylglucosamine)-L-alanyl-gamma-D-glutamyl-L-lysyl-D-alanyl-D-alanine. MurAc(oyl-L-Ala-D-gamma-Glu-L-Lys-D-Ala-D-Ala)-diphospho-undecaprenol + UDP-N-acetyl-alpha-D-glucosamine <=> Undecaprenyl-diphospho-N-acetylmuramoyl-(N-acetylglucosamine)-L-alanyl-gamma-D-glutamyl-L-lysyl-D-alanyl-D-alanine + UDP (R05662, EC 2.4.1.227). Catalysed by UDP-N-acetylglucosamine--N-acetylmuramyl-(pentapeptide) pyrophosphoryl-undecaprenol N-acetylglucosamine transferase: murG (BTI_581).
- UDP-N-acetylmuramoyl-L-alanyl-D-glutamate => UDP-N-acetylmuramoyl-L-alanyl-gamma-D-glutamyl-meso-2,6-diaminopimelate. ATP + UDP-N-acetylmuramoyl-L-alanyl-D-glutamate + meso-2,6-Diaminoheptanedioate <=> ADP + Orthophosphate + UDP-N-acetylmuramoyl-L-alanyl-gamma-D-glutamyl-meso-2,6-diaminopimelate (R02788, EC 6.3.2.13). Catalysed by UDP-N-acetylmuramoyl-L-alanyl-D-glutamate--2,6-diaminopimelate ligase: murE (BTI_576).
- UDP-N-acetylmuramoyl-L-alanyl-gamma-D-glutamyl-meso-2,6-diaminopimelate + D-Alanyl-D-alanine => UDP-N-acetylmuramoyl-L-alanyl-D-glutamyl-6-carboxy-L-lysyl-D-alanyl-D-alanine. ATP + UDP-N-acetylmuramoyl-L-alanyl-gamma-D-glutamyl-meso-2,6-diaminopimelate + D-Alanyl-D-alanine <=> ADP + Orthophosphate + UDP-N-acetylmuramoyl-L-alanyl-D-glutamyl-6-carboxy-L-lysyl-D-alanyl-D-alanine (R04617, EC 6.3.2.10). Catalysed by UDP-N-acetylmuramoyl-tripeptide--D-alanyl-D-alanine ligase: murF.
- UDP-N-acetylmuramoyl-L-alanyl-D-glutamyl-6-carboxy-L-lysyl-D-alanyl-D-alanine + di-trans,poly-cis-Undecaprenyl phosphate => Undecaprenyl-diphospho-N-acetylmuramoyl-L-alanyl-D-glutamyl-meso-2,6-diaminopimeloyl-D-alanyl-D-alanine. UDP-N-acetylmuramoyl-L-alanyl-D-glutamyl-6-carboxy-L-lysyl-D-alanyl-D-alanine + di-trans,poly-cis-Undecaprenyl phosphate <=> UMP + Undecaprenyl-diphospho-N-acetylmuramoyl-L-alanyl-D-glutamyl-meso-2,6-diaminopimeloyl-D-alanyl-D-alanine (R05630, EC 2.7.8.13). Catalysed by phospho-N-acetylmuramoyl-pentapeptide-transferase: mraY.
- Undecaprenyl-diphospho-N-acetylmuramoyl-L-alanyl-D-glutamyl-meso-2,6-diaminopimeloyl-D-alanyl-D-alanine => Undecaprenyl-diphospho-N-acetylmuramoyl-(N-acetylglucosamine)-L-alanyl-D-glutamyl-meso-2,6-diaminopimeloyl-D-alanyl-D-alanine. Undecaprenyl-diphospho-N-acetylmuramoyl-L-alanyl-D-glutamyl-meso-2,6-diaminopimeloyl-D-alanyl-D-alanine + UDP-N-acetyl-alpha-D-glucosamine <=> Undecaprenyl-diphospho-N-acetylmuramoyl-(N-acetylglucosamine)-L-alanyl-D-glutamyl-meso-2,6-diaminopimeloyl-D-alanyl-D-alanine + UDP (R05032, EC 2.4.1.227). Catalysed by UDP-N-acetylglucosamine--N-acetylmuramyl-(pentapeptide) pyrophosphoryl-undecaprenol N-acetylglucosamine transferase: murG.
- UDP-N-acetyl-3-(1-carboxyvinyl)-D-glucosamine => UDP-N-acetylmuramate. UDP-N-acetylmuramate + NADP+ <=> UDP-N-acetyl-3-(1-carboxyvinyl)-D-glucosamine + NADPH + H+ (R03192, EC 1.3.1.98). Catalysed by UDP-N-acetylmuramate dehydrogenase: murB.
- D-Alanine <=> D-Alanyl-D-alanine. ATP + 2 D-Alanine <=> ADP + Orthophosphate + D-Alanyl-D-alanine (R01150, EC 6.3.2.4). Catalysed by D-alanine-D-alanine ligase: BTI_583.
- trans,trans-Farnesyl diphosphate => di-trans,poly-cis-Undecaprenyl diphosphate. trans,trans-Farnesyl diphosphate + 8 Isopentenyl diphosphate <=> di-trans,poly-cis-Undecaprenyl diphosphate + 8 Diphosphate (R06447, EC 2.5.1.31). Catalysed by undecaprenyl diphosphate synthase: uppS (BTI_1475).
- di-trans,poly-cis-Undecaprenyl diphosphate => di-trans,poly-cis-Undecaprenyl phosphate. di-trans,poly-cis-Undecaprenyl diphosphate + H2O <=> di-trans,poly-cis-Undecaprenyl phosphate + Orthophosphate (R05627, EC 3.6.1.27). Catalysed by undecaprenyl-diphosphatase: BTI_2450, uppP (BTI_962); undecaprenyl-diphosphatase: BTI_4737.

Other genes on the map:
- mtgA (BTI_633): monofunctional biosynthetic peptidoglycan transglycosylase [K03814; EC 2.4.99.28]
- BTI_1533: penicillin-binding, 1A family protein [K05366; EC 2.4.99.28, 3.4.16.4]
- BTI_392: penicillin-binding, 1A family protein [K05366; EC 2.4.99.28, 3.4.16.4]
- BTI_4487: penicillin-binding, 1A family protein [K05366; EC 2.4.99.28, 3.4.16.4]
- BTI_4817: penicillin binding transpeptidase domain protein [K05366; EC 2.4.99.28, 3.4.16.4]
- pbpC (BTI_5631): penicillin-binding protein 1C [K05367; EC 2.4.99.28]
- ftsW (BTI_580): cell division protein FtsW [K03588; EC 2.4.99.28]
- mrdB (BTI_3577): rod shape-determining protein RodA [K05837; EC 2.4.99.28]
- mrdA (BTI_3576): penicillin-binding protein 2 [K05515; EC 3.4.16.4]
- BTI_3715: penicillin binding transpeptidase domain protein [K03587; EC 3.4.16.4]
- BTI_575: penicillin binding transpeptidase domain protein [K03587; EC 3.4.16.4]
- BTI_3326: D-alanyl-D-alanine carboxypeptidase family protein [K07258; EC 3.4.16.4]
- dacB (BTI_3015): D-alanyl-D-alanine carboxypeptidase/D-alanyl-D-alanine-endopeptidase [K07259; EC 3.4.16.4, 3.4.21.-]

This pathway is Peptidoglycan biosynthesis - Burkholderia thailandensis MSMB121.
KEGG pathway btd00550
Class: Metabolism > Glycan biosynthesis and metabolism

Peptidoglycan is a macromolecule made of long aminosugar strands cross-linked by short peptides. It forms the cell wall in bacteria surrounding the cytoplasmic membrane. The glycan strands are typically comprised of repeating N-acetylglucosamine (GlcNAc) and N-acetylmuramic acid (MurNAc) disaccharides. Each MurNAc is linked to a peptide of three to five amino acid residues. Disaccharide subunits are first assembled on the cytoplasmic side of the bacterial membrane on a polyisoprenoid anchor (lipid I and II). Polymerization of disaccharide subunits by transglycosylases and cross-linking of glycan strands by transpeptidases occur on the other side of the membrane. Bacterial cell wall biosynthesis inhibitors form a major class of antibiotics.
